ursodeoxycholate biosynthesis (bacteria) in an organism or community that the file does not name
Subsystem of ecoli (jotech/gapseq), a genome-scale metabolic model of an organism or community that the file does not name. It holds 4 reactions and 1 gene.

- NAD + Cholate -> H+ + NADH + 3alpha,12alpha-Dihydroxy-7-oxo-5beta-cholanate in the cytosol. 3alpha,7alpha,12alpha-Trihydroxy-5beta-cholanate:NAD+ 7-oxidoreductase (EC 1.1.1.159), encoded by NP_416136.1.
- NAD + Chenodiol -> H+ + NADH + (3alpha,5beta)-3-hydroxy-7-oxocholan-24-oate in the cytosol. chenodeoxycholate dehydrogenase chenodeoxycholate dehydrogenase (EC 1.1.1.159), encoded by NP_416136.1.
- NAD [cytosol] + Cholate [extracellular space] -> H+ [cytosol] + NADH [cytosol] + 3alpha,12alpha-Dihydroxy-7-oxo-5beta-cholanate [extracellular space]. 7-alpha hydroxysteroid dehydrogenase, NAD+ dependent, cholate specific (EC 1.1.1.159), encoded by NP_416136.1.
- NAD [cytosol] + Chenodiol [extracellular space] -> H+ [cytosol] + NADH [cytosol] + (3alpha,5beta)-3-hydroxy-7-oxocholan-24-oate [extracellular space]. 7-alpha hydroxysteroid dehydrogenase, NAD+ dependent (EC 1.1.1.159), encoded by NP_416136.1.